Biosynthesis of secondary metabolites - Erysipelothrix sp. HDW6C
KEGG pathway erd01110
Organism: Erysipelothrix sp. HDW6C (Prokaryotes > Bacteria > other Bacillota > Erysipelothrix)
Projected from a reference pathway through KEGG orthologs, so not all of it need apply to this organism.
Class: Pathway map

dTDP-L-Rha biosynthesis, Glc-1P => dTDP-L-Rha (module M00793, complete in this genome)
(1) D-Glucose 1-phosphate <=> dTDP-glucose. dTTP + D-Glucose 1-phosphate <=> Diphosphate + dTDP-glucose (R02328, EC 2.7.7.24). Catalysed by glucose-1-phosphate thymidylyltransferase: rfbA (G7062_06925).
(2) dTDP-glucose <=> dTDP-4-oxo-6-deoxy-D-glucose. dTDP-glucose <=> dTDP-4-oxo-6-deoxy-D-glucose + H2O (R06513, EC 4.2.1.46). Catalysed by dTDP-glucose 4,6-dehydratase: rfbB (G7062_06935).
(3) dTDP-4-oxo-6-deoxy-D-glucose <=> dTDP-4-dehydro-beta-L-rhamnose (R06514, EC 5.1.3.13). Catalysed by dTDP-4-dehydrorhamnose 3,5-epimerase: rfbC (G7062_06930), G7062_08655.
(4) dTDP-4-dehydro-beta-L-rhamnose <=> dTDP-L-rhamnose. dTDP-L-rhamnose + NADP+ <=> dTDP-4-dehydro-beta-L-rhamnose + NADPH + H+ (R02777, EC 1.1.1.133). Catalysed by dTDP-4-dehydrorhamnose reductase: rfbD (G7062_06940).

C10-C20 isoprenoid biosynthesis, bacteria (module M00364, complete in this genome)
(1) Dimethylallyl diphosphate + Isopentenyl diphosphate <=> Geranyl diphosphate. Dimethylallyl diphosphate + Isopentenyl diphosphate <=> Diphosphate + Geranyl diphosphate (R01658, EC 2.5.1.1). Catalysed by geranylgeranyl diphosphate synthase, type II: G7062_07055.
(2) Geranyl diphosphate + Isopentenyl diphosphate <=> trans,trans-Farnesyl diphosphate. Geranyl diphosphate + Isopentenyl diphosphate <=> Diphosphate + trans,trans-Farnesyl diphosphate (R02003, EC 2.5.1.10). Catalysed by geranylgeranyl diphosphate synthase, type II: G7062_07055.
(3) trans,trans-Farnesyl diphosphate + Isopentenyl diphosphate <=> Geranylgeranyl diphosphate. trans,trans-Farnesyl diphosphate + Isopentenyl diphosphate <=> Diphosphate + Geranylgeranyl diphosphate (R02061, EC 2.5.1.29). Catalysed by geranylgeranyl diphosphate synthase, type II: G7062_07055.

Cysteine biosynthesis, serine => cysteine (module M00021, complete in this genome)
(1) L-Serine <=> O-Acetyl-L-serine. L-Serine + Acetyl-CoA <=> O-Acetyl-L-serine + CoA (R00586, EC 2.3.1.30). Catalysed by serine O-acetyltransferase: cysE (G7062_09540).
(2) O-Acetyl-L-serine + Hydrogen sulfide <=> L-Cysteine. O-Acetyl-L-serine + Hydrogen sulfide <=> L-Cysteine + Acetate (R00897, EC 2.5.1.47). Catalysed by cysteine synthase: cysK (G7062_09165).

C5 isoprenoid biosynthesis, mevalonate pathway (module M00095, partly present)
(1) Acetyl-CoA <=> Acetoacetyl-CoA. 2 Acetyl-CoA <=> CoA + Acetoacetyl-CoA (R00238, EC 2.3.1.9). Catalysed by acetyl-CoA C-acetyltransferase: G7062_01345.
(2) Acetoacetyl-CoA + Acetyl-CoA <=> (S)-3-Hydroxy-3-methylglutaryl-CoA. (S)-3-Hydroxy-3-methylglutaryl-CoA + CoA <=> Acetyl-CoA + H2O + Acetoacetyl-CoA (R01978, EC 2.3.3.10). Catalysed by hydroxymethylglutaryl-CoA synthase: G7062_01350.
(3) (S)-3-Hydroxy-3-methylglutaryl-CoA <=> (R)-Mevalonate. Reaction R02082. No gene is listed for this step.
(4) (R)-Mevalonate <=> (R)-5-Phosphomevalonate. ATP + (R)-Mevalonate <=> ADP + (R)-5-Phosphomevalonate (R02245, EC 2.7.1.36). Catalysed by mevalonate kinase: mvk (G7062_00525).
(5) (R)-5-Phosphomevalonate <=> (R)-5-Diphosphomevalonate. ATP + (R)-5-Phosphomevalonate <=> ADP + (R)-5-Diphosphomevalonate (R03245, EC 2.7.4.2). Catalysed by phosphomevalonate kinase: G7062_00515.
(6) (R)-5-Diphosphomevalonate <=> Isopentenyl diphosphate. ATP + (R)-5-Diphosphomevalonate <=> ADP + Orthophosphate + Isopentenyl diphosphate + CO2 (R01121, EC 4.1.1.33). Catalysed by diphosphomevalonate decarboxylase: mvaD (G7062_00520).
(7) Isopentenyl diphosphate <=> Dimethylallyl diphosphate (R01123, EC 5.3.3.2). Catalysed by isopentenyl-diphosphate Delta-isomerase: G7062_00510.

C5 isoprenoid biosynthesis, non-mevalonate pathway (module M00096, partly present)
(1) D-Glyceraldehyde 3-phosphate + Pyruvate <=> 1-Deoxy-D-xylulose 5-phosphate. Pyruvate + D-Glyceraldehyde 3-phosphate <=> 1-Deoxy-D-xylulose 5-phosphate + CO2 (R05636, EC 2.2.1.7). Catalysed by 1-deoxy-D-xylulose-5-phosphate synthase: G7062_07050.
(2) 1-Deoxy-D-xylulose 5-phosphate <=> 2-C-Methyl-D-erythritol 4-phosphate. Reaction R05688. No gene is listed for this step.
(3) 2-C-Methyl-D-erythritol 4-phosphate <=> 4-(Cytidine 5'-diphospho)-2-C-methyl-D-erythritol. 2-C-Methyl-D-erythritol 4-phosphate + CTP <=> 4-(Cytidine 5'-diphospho)-2-C-methyl-D-erythritol + Diphosphate (R05633, EC 2.7.7.60). Catalysed by 2-C-methyl-D-erythritol 4-phosphate cytidylyltransferase: G7062_00935.
(4) 4-(Cytidine 5'-diphospho)-2-C-methyl-D-erythritol <=> 2-Phospho-4-(cytidine 5'-diphospho)-2-C-methyl-D-erythritol. 4-(Cytidine 5'-diphospho)-2-C-methyl-D-erythritol + ATP <=> 2-Phospho-4-(cytidine 5'-diphospho)-2-C-methyl-D-erythritol + ADP (R05634, EC 2.7.1.148). Catalysed by 4-diphosphocytidyl-2-C-methyl-D-erythritol kinase: ispE (G7062_01460).
(5) 2-Phospho-4-(cytidine 5'-diphospho)-2-C-methyl-D-erythritol <=> 2-C-Methyl-D-erythritol 2,4-cyclodiphosphate. Reaction R05637. No gene is listed for this step.
(6) 2-C-Methyl-D-erythritol 2,4-cyclodiphosphate <=> 1-Hydroxy-2-methyl-2-butenyl 4-diphosphate. Reaction R08689 or R10859. No gene is listed for this step.
(7) 1-Hydroxy-2-methyl-2-butenyl 4-diphosphate <=> Isopentenyl diphosphate. Reaction R05884. No gene is listed for this step.
(8) Isopentenyl diphosphate <=> Dimethylallyl diphosphate. Reaction R01123 (G7062_00510), as in step 7 of module M00095.

Further reactions
(S)-3-Hydroxy-3-methylglutaryl-CoA <=> (R)-Mevalonate. (R)-Mevalonate + CoA + 2 NAD+ <=> (S)-3-Hydroxy-3-methylglutaryl-CoA + 2 NADH + 2 H+ (R02081, EC 1.1.1.88). Catalysed by hydroxymethylglutaryl-CoA reductase: G7062_02690.
L-Histidinol phosphate <=> L-Histidinol. L-Histidinol phosphate + H2O <=> L-Histidinol + Orthophosphate (R03013, EC 3.1.3.15). Catalysed by histidinol-phosphatase (PHP family): G7062_08135.
2-Phosphoglycolate <=> Glycolate. 2-Phosphoglycolate + H2O <=> Glycolate + Orthophosphate (R01334, EC 3.1.3.18). Catalysed by phosphoglycolate phosphatase: G7062_09280.
Glycine <=> L-Serine. 5,10-Methylenetetrahydrofolate + Glycine + H2O <=> Tetrahydrofolate + L-Serine (R00945, EC 2.1.2.1). Catalysed by glycine hydroxymethyltransferase: G7062_01080.
Glycine <=> Ammonia. Glycine + Tetrahydrofolate + NAD+ <=> 5,10-Methylenetetrahydrofolate + Ammonia + CO2 + NADH + H+ (R01221, EC 1.4.1.27). Catalysed by dihydrolipoyl dehydrogenase: lpdA (G7062_09400).
5-Amino-6-(5'-phospho-D-ribitylamino)uracil <=> 5-Amino-6-(1-D-ribitylamino)uracil. 5-Amino-6-(5'-phospho-D-ribitylamino)uracil + H2O <=> 5-Amino-6-(1-D-ribitylamino)uracil + Orthophosphate (R07280, EC 3.1.3.104). Catalysed by FMN hydrolase / 5-amino-6-(5-phospho-D-ribitylamino)uracil phosphatase: G7062_00490.
Riboflavin <=> FMN. ATP + Riboflavin <=> ADP + FMN (R00549, EC 2.7.1.26). Catalysed by riboflavin kinase / FMN adenylyltransferase: G7062_07090.
FMN <=> FAD. ATP + FMN <=> Diphosphate + FAD (R00161, EC 2.7.7.2). Catalysed by riboflavin kinase / FMN adenylyltransferase: G7062_07090.
1,4-Dihydroxy-2-naphthoate + all-trans-Polyprenyl diphosphate <=> Demethylmenaquinol. all-trans-Polyprenyl diphosphate + 1,4-Dihydroxy-2-naphthoate <=> Demethylmenaquinol + Diphosphate + CO2 (R10757, EC 2.5.1.74). Catalysed by 1,4-dihydroxy-2-naphthoate polyprenyltransferase: ubiA (G7062_10765).
Anthraniloyl-CoA <=> 2-Methylquinolin-4-ol. Anthraniloyl-CoA + 2 Malonyl-CoA <=> 2-Methylquinolin-4-ol + 3 CO2 + 3 CoA (R12049, EC 2.3.1.-). Catalysed by acyl carrier protein: G7062_05120.
L-Methionine <=> S-Adenosyl-L-methionine. Orthophosphate + Diphosphate + S-Adenosyl-L-methionine <=> ATP + L-Methionine + H2O (R00177, EC 2.5.1.6). Catalysed by S-adenosylmethionine synthetase: metK (G7062_08525).
L-Aspartate 4-semialdehyde <=> (2S,4S)-4-Hydroxy-2,3,4,5-tetrahydrodipicolinate. L-Aspartate 4-semialdehyde + Pyruvate <=> (2S,4S)-4-Hydroxy-2,3,4,5-tetrahydrodipicolinate + H2O (R10147, EC 4.3.3.7). Catalysed by 4-hydroxy-tetrahydrodipicolinate synthase: dapA (G7062_03630).
Ammonia <=> L-Glutamine. ATP + L-Glutamate + Ammonia <=> ADP + Orthophosphate + L-Glutamine (R00253, EC 6.3.1.2). Catalysed by glutamine synthetase: G7062_00285.
L-Glutamine <=> Carbamoyl phosphate. 2 ATP + L-Glutamine + HCO3- + H2O <=> 2 ADP + Orthophosphate + L-Glutamate + Carbamoyl phosphate (R00575, EC 6.3.5.5). Catalysed by carbamoyl-phosphate synthase large subunit: carB (G7062_01970); carbamoyl-phosphate synthase small subunit: G7062_01965.
L-Glutamate + L-Cysteine => gamma-L-Glutamyl-L-cysteine. ATP + L-Glutamate + L-Cysteine <=> ADP + Orthophosphate + gamma-L-Glutamyl-L-cysteine (R00894, EC 6.3.2.2). Catalysed by glutamate---cysteine ligase: gshAB (G7062_03675).
trans,trans-Farnesyl diphosphate <=> di-trans,poly-cis-Undecaprenyl diphosphate. trans,trans-Farnesyl diphosphate + 8 Isopentenyl diphosphate <=> di-trans,poly-cis-Undecaprenyl diphosphate + 8 Diphosphate (R06447, EC 2.5.1.31). Catalysed by undecaprenyl diphosphate synthase: G7062_06590.
Acyl-carrier protein + Malonyl-CoA <=> Malonyl-[acyl-carrier protein]. Malonyl-CoA + Acyl-carrier protein <=> CoA + Malonyl-[acyl-carrier protein] (R01626, EC 2.3.1.39). Catalysed by [acyl-carrier-protein] S-malonyltransferase: G7062_05125.
Acetyl-CoA <=> Malonyl-CoA. ATP + Acetyl-CoA + HCO3- <=> ADP + Orthophosphate + Malonyl-CoA (R00742, EC 6.4.1.2). Catalysed by acetyl-CoA carboxylase, biotin carboxylase subunit: accC (G7062_05100); acetyl-CoA carboxylase carboxyl transferase subunit alpha: G7062_05110; acetyl-CoA carboxylase carboxyl transferase subunit beta: G7062_05105; acetyl-CoA carboxylase biotin carboxyl carrier protein: G7062_05095.
Acetaldehyde <=> Acetate. Acetaldehyde + NAD+ + H2O <=> Acetate + NADH + H+ (R00710, EC 1.2.1.3). Catalysed by aldehyde dehydrogenase (NAD+): G7062_01500.
cis-beta-D-Glucosyl-2-hydroxycinnamate <=> cis-2-Hydroxycinnamate. cis-beta-D-Glucosyl-2-hydroxycinnamate + H2O <=> cis-2-Hydroxycinnamate + D-Glucose (R04998, EC 3.2.1.21). Catalysed by beta-glucosidase: G7062_03730, G7062_03740.
Malonyl-CoA <=> Dodecanoyl-[acyl-carrier protein]. Malonyl-CoA + Acetyl-CoA <=> Dodecanoyl-[acyl-carrier protein] (R11671). Catalysed by 3-oxoacyl-[acyl-carrier protein] reductase: G7062_03540, fabG (G7062_05130); [acyl-carrier-protein] S-malonyltransferase: G7062_05125.
Oxaloacetate <=> Phosphoenolpyruvate. ATP + Oxaloacetate <=> ADP + Phosphoenolpyruvate + CO2 (R00341, EC 4.1.1.49). Catalysed by phosphoenolpyruvate carboxykinase (ATP): G7062_04435.
Phosphoenolpyruvate + Glycerone <=> Pyruvate + Glycerone phosphate (R01012, EC 2.7.1.121). Catalysed by phosphoenolpyruvate---glycerone phosphotransferase subunit DhaK: G7062_07135, G7062_10250.
Pyruvate <=> Phosphoenolpyruvate. ATP + Pyruvate <=> ADP + Phosphoenolpyruvate (R00200, EC 2.7.1.40). Catalysed by pyruvate kinase: pyk (G7062_07840), pyk (G7062_08370).
Pyruvate <=> Acetyl-CoA. Pyruvate + CoA + NAD+ <=> Acetyl-CoA + CO2 + NADH + H+ (R00209, EC 1.2.1.104). Catalysed by pyruvate dehydrogenase E1 component subunit alpha: pdhA (G7062_09415); pyruvate dehydrogenase E1 component subunit beta: G7062_09410; dihydrolipoyl dehydrogenase: lpdA; pyruvate dehydrogenase E2 component (dihydrolipoyllysine-residue acetyltransferase): G7062_09405.
Dimethylallyl diphosphate <=> tRNA containing 6-isopentenyladenosine. Dimethylallyl diphosphate + tRNA adenine <=> Diphosphate + tRNA containing 6-isopentenyladenosine (R01122, EC 2.5.1.75). Catalysed by tRNA dimethylallyltransferase: miaA (G7062_01845).
Menaquinone <=> Menaquinol. Menaquinone + H+ + NADH <=> Menaquinol + NAD+ (R02964, EC 1.6.5.2). Catalysed by NAD(P)H dehydrogenase (quinone): G7062_00995.
Phylloquinol <=> Phylloquinone. Phylloquinone + NADH + H+ <=> Phylloquinol + NAD+ (R03816, EC 1.6.5.2). Catalysed by NAD(P)H dehydrogenase (quinone): G7062_00995.
2-Oxoglutarate <=> Succinyl-CoA. 2-Oxoglutarate + CoA + NAD+ <=> Succinyl-CoA + CO2 + NADH + H+ (R08549, EC 1.2.1.105). Catalysed by dihydrolipoyl dehydrogenase: lpdA.
L-Glutamate <=> L-Glutamyl 5-phosphate. ATP + L-Glutamate <=> ADP + L-Glutamyl 5-phosphate (R00239, EC 2.7.2.11). Catalysed by glutamate 5-kinase: proB (G7062_06415).
Heme <=> 5-Oxo-delta-bilirubin. Heme + 5 Reduced acceptor + 4 Oxygen <=> 5-Oxo-delta-bilirubin + Fe2+ + Formaldehyde + 5 Acceptor + 4 H2O (R10468, EC 1.14.99.48). Catalysed by heme oxygenase (staphylobilin-producing): G7062_02660.
3-Phospho-D-glycerate <=> 3-Phospho-D-glyceroyl phosphate. ATP + 3-Phospho-D-glycerate <=> ADP + 3-Phospho-D-glyceroyl phosphate (R01512, EC 2.7.2.3). Catalysed by phosphoglycerate kinase: G7062_04635.
L-Serine <=> Pyruvate. L-Serine <=> Pyruvate + Ammonia (R00220, EC 4.3.1.17). Catalysed by L-serine dehydratase: sdaAB (G7062_04705).
O-Phospho-L-serine <=> 3-Phosphonooxypyruvate. O-Phospho-L-serine + 2-Oxoglutarate <=> 3-Phosphonooxypyruvate + L-Glutamate (R04173, EC 2.6.1.52). Catalysed by phosphoserine aminotransferase: serC (G7062_02095).
L-Cystathionine <=> L-Homocysteine. L-Cystathionine + H2O <=> L-Homocysteine + Ammonia + Pyruvate (R01286, EC 4.4.1.13). Catalysed by cysteine-S-conjugate beta-lyase: G7062_00485.
D-Glycerate <=> 2-Phospho-D-glycerate. D-Glycerate + ATP <=> 2-Phospho-D-glycerate + ADP (R08572, EC 2.7.1.165). Catalysed by glycerate 2-kinase: G7062_08375.
2-Phospho-D-glycerate <=> Phosphoenolpyruvate. 2-Phospho-D-glycerate <=> Phosphoenolpyruvate + H2O (R00658, EC 4.2.1.11). Catalysed by enolase 1/2/3: eno (G7062_04645).
2-Phospho-D-glycerate <=> 3-Phospho-D-glycerate (R01518, EC 5.4.2.11, 5.4.2.12). Catalysed by 2,3-bisphosphoglycerate-dependent phosphoglycerate mutase: gpmA (G7062_09220); 2,3-bisphosphoglycerate-independent phosphoglycerate mutase: G7062_09275.
Ammonia <=> Carbamoyl phosphate. ATP + Ammonia + HCO3- <=> ADP + Carbamoyl phosphate + H2O (R00150, EC 2.7.2.2). Catalysed by carbamate kinase: G7062_03465.
Ammonia <=> L-Glutamine. L-Glutamine + H2O <=> L-Glutamate + Ammonia (R00256, EC 6.3.5.5). Catalysed by carbamoyl-phosphate synthase large subunit: carB; carbamoyl-phosphate synthase small subunit: G7062_01965.
L-Proline <=> (S)-1-Pyrroline-5-carboxylate. L-Proline + NAD+ <=> (S)-1-Pyrroline-5-carboxylate + NADH + H+ (R01248, EC 1.5.1.2). Catalysed by pyrroline-5-carboxylate reductase: proC (G7062_02455).
L-Proline <=> (S)-1-Pyrroline-5-carboxylate. L-Proline + NADP+ <=> (S)-1-Pyrroline-5-carboxylate + NADPH + H+ (R01251, EC 1.5.1.2). Catalysed by pyrroline-5-carboxylate reductase: proC.
ATP + Glycerol <=> ADP + sn-Glycerol 3-phosphate (R00847, EC 2.7.1.30). Catalysed by glycerol kinase: glpK (G7062_10690).
Links D-Glyceraldehyde and D-Glycerate. D-Glyceraldehyde + NAD+ + H2O <=> D-Glycerate + NADH + H+ (R01752, EC 1.2.1.3). Catalysed by aldehyde dehydrogenase (NAD+): G7062_01500.
Phosphatidate <=> CDP-diacylglycerol. CTP + Phosphatidate <=> Diphosphate + CDP-diacylglycerol (R01799, EC 2.7.7.41). Catalysed by phosphatidate cytidylyltransferase: G7062_06595.
Phosphatidate <=> 1-Acyl-sn-glycerol 3-phosphate. Phosphatidate + CoA <=> 1-Acyl-sn-glycerol 3-phosphate + Acyl-CoA (R02241, EC 2.3.1.51). Catalysed by 1-acyl-sn-glycerol-3-phosphate acyltransferase: G7062_05150.
1,2-Diacyl-sn-glycerol <=> Phosphatidate. ATP + 1,2-Diacyl-sn-glycerol <=> ADP + Phosphatidate (R02240, EC 2.7.1.107). Catalysed by diacylglycerol kinase (ATP): G7062_03325.
L-Glutamate 5-semialdehyde <=> L-Glutamyl 5-phosphate. L-Glutamate 5-semialdehyde + Orthophosphate + NADP+ <=> L-Glutamyl 5-phosphate + NADPH + H+ (R03313, EC 1.2.1.41). Catalysed by glutamate-5-semialdehyde dehydrogenase: G7062_06410.
sn-Glycerol 3-phosphate <=> 1-Acyl-sn-glycerol 3-phosphate. Acyl phosphate + sn-Glycerol 3-phosphate <=> 1-Acyl-sn-glycerol 3-phosphate + Orthophosphate (R12241, EC 2.3.1.275). Catalysed by acyl phosphate:glycerol-3-phosphate acyltransferase: plsY (G7062_07455).
D-Ribulose 5-phosphate <=> D-Xylulose 5-phosphate (R01529, EC 5.1.3.1). Catalysed by ribulose-phosphate 3-epimerase: rpe (G7062_07950).
D-Fructose 6-phosphate <=> D-Fructose 1,6-bisphosphate. ATP + D-Fructose 6-phosphate <=> ADP + D-Fructose 1,6-bisphosphate (R00756, EC 2.7.1.11). Catalysed by 6-phosphofructokinase 1: pfkA (G7062_07845); ATP-dependent phosphofructokinase / diphosphate-dependent phosphofructokinase: G7062_06355.
D-Fructose 1,6-bisphosphate <=> Glycerone phosphate + D-Glyceraldehyde 3-phosphate (R01068, EC 4.1.2.13). Catalysed by fructose-bisphosphate aldolase, class I: G7062_03580; fructose-bisphosphate aldolase, class II: fba (G7062_01290), G7062_02740, G7062_07155, G7062_10285.
D-Glyceraldehyde 3-phosphate <=> Glycerone phosphate (R01015, EC 5.3.1.1). Catalysed by triosephosphate isomerase (TIM): G7062_04640.
D-Glyceraldehyde 3-phosphate <=> 3-Phospho-D-glyceroyl phosphate. D-Glyceraldehyde 3-phosphate + Orthophosphate + NAD+ <=> 3-Phospho-D-glyceroyl phosphate + NADH + H+ (R01061, EC 1.2.1.12). Catalysed by glyceraldehyde 3-phosphate dehydrogenase (phosphorylating): gap (G7062_00570), gap (G7062_08360).
D-Glyceraldehyde 3-phosphate + D-Fructose 6-phosphate <=> D-Erythrose 4-phosphate + D-Xylulose 5-phosphate. D-Fructose 6-phosphate + D-Glyceraldehyde 3-phosphate <=> D-Erythrose 4-phosphate + D-Xylulose 5-phosphate (R01067, EC 2.2.1.1). Catalysed by transketolase: tkt (G7062_00855).
D-Glyceraldehyde 3-phosphate + Sedoheptulose 7-phosphate <=> D-Xylulose 5-phosphate + D-Ribose 5-phosphate. Sedoheptulose 7-phosphate + D-Glyceraldehyde 3-phosphate <=> D-Ribose 5-phosphate + D-Xylulose 5-phosphate (R01641, EC 2.2.1.1). Catalysed by transketolase: tkt.
D-Ribose 5-phosphate <=> 5-Phospho-alpha-D-ribose 1-diphosphate. ATP + D-Ribose 5-phosphate <=> AMP + 5-Phospho-alpha-D-ribose 1-diphosphate (R01049, EC 2.7.6.1). Catalysed by ribose-phosphate pyrophosphokinase: G7062_01450, G7062_07300.
D-Ribose 5-phosphate <=> D-Ribulose 5-phosphate (R01056, EC 5.3.1.6). Catalysed by ribose 5-phosphate isomerase B: G7062_01085, G7062_07140, G7062_10255.
D-Glyceraldehyde 3-phosphate + Sedoheptulose 7-phosphate <=> D-Erythrose 4-phosphate + D-Fructose 6-phosphate. Sedoheptulose 7-phosphate + D-Glyceraldehyde 3-phosphate <=> D-Erythrose 4-phosphate + D-Fructose 6-phosphate (R08575, EC 2.2.1.2). Catalysed by transaldolase: G7062_02725.
D-Fructose 6-phosphate <=> D-Fructose 1,6-bisphosphate. Diphosphate + D-Fructose 6-phosphate <=> Orthophosphate + D-Fructose 1,6-bisphosphate (R00764, EC 2.7.1.90). Catalysed by ATP-dependent phosphofructokinase / diphosphate-dependent phosphofructokinase: G7062_06355.
2-Oxoadipate <=> Glutaryl-CoA. 2-Oxoadipate + CoA + NAD+ <=> Glutaryl-CoA + CO2 + NADH + H+ (R01933, EC 1.2.1.-). Catalysed by dihydrolipoyl dehydrogenase: lpdA.
(S)-Malate <=> Fumarate. (S)-Malate <=> Fumarate + H2O (R01082, EC 4.2.1.2). Catalysed by fumarate hydratase, class II: G7062_01065.
D-Glucose 1-phosphate <=> alpha-D-Glucose 6-phosphate (R00959, EC 5.4.2.2). Catalysed by phosphoglucomutase: G7062_00865.
alpha-D-Glucose 6-phosphate <=> beta-D-Glucose 6-phosphate (R02739, EC 5.3.1.9). Catalysed by glucose-6-phosphate isomerase: G7062_03030.
beta-D-Glucose 6-phosphate <=> D-Glucono-1,5-lactone 6-phosphate. beta-D-Glucose 6-phosphate + NADP+ <=> D-Glucono-1,5-lactone 6-phosphate + NADPH + H+ (R02736, EC 1.1.1.363, 1.1.1.49). Catalysed by glucose-6-phosphate 1-dehydrogenase: zwf (G7062_09230).
D-Glucono-1,5-lactone 6-phosphate <=> 6-Phospho-D-gluconate. D-Glucono-1,5-lactone 6-phosphate + H2O <=> 6-Phospho-D-gluconate (R02035, EC 3.1.1.31). Catalysed by 6-phosphogluconolactonase: G7062_09680.
6-Phospho-D-gluconate <=> D-Ribulose 5-phosphate. 6-Phospho-D-gluconate + NADP+ <=> D-Ribulose 5-phosphate + CO2 + NADPH + H+ (R01528, EC 1.1.1.44). Catalysed by 6-phosphogluconate dehydrogenase: gndA (G7062_09225).
6-Phospho-D-gluconate <=> D-Ribulose 5-phosphate. 6-Phospho-D-gluconate + NAD+ <=> D-Ribulose 5-phosphate + CO2 + NADH + H+ (R10221, EC 1.1.1.343). Catalysed by 6-phosphogluconate dehydrogenase: gndA.
beta-D-Glucose 6-phosphate <=> D-Glucono-1,5-lactone 6-phosphate. beta-D-Glucose 6-phosphate + NAD+ <=> D-Glucono-1,5-lactone 6-phosphate + NADH + H+ (R10907, EC 1.1.1.363). Catalysed by glucose-6-phosphate 1-dehydrogenase: zwf.
alpha-D-Glucose 6-phosphate <=> beta-D-Fructose 6-phosphate (R02740, EC 5.3.1.9). Catalysed by glucose-6-phosphate isomerase: G7062_03030.
alpha-D-Glucose 6-phosphate <=> D-Fructose 6-phosphate (R13199, EC 5.3.1.9). Catalysed by glucose-6-phosphate isomerase: G7062_03030.
D-Glucose 1-phosphate <=> D-Glucose 6-phosphate (R08639, EC 5.4.2.2). Catalysed by phosphoglucomutase: G7062_00865.
D-Glucose 6-phosphate <=> D-Glucose. ATP + D-Glucose <=> ADP + D-Glucose 6-phosphate (R00299, EC 2.7.1.2). Catalysed by glucokinase: G7062_07835, G7062_10195.
D-Glucose 6-phosphate <=> D-Fructose 6-phosphate (R00771, EC 5.3.1.9). Catalysed by glucose-6-phosphate isomerase: G7062_03030.
1D-myo-Inositol 3-phosphate <=> myo-Inositol. 1D-myo-Inositol 3-phosphate + H2O <=> myo-Inositol + Orthophosphate (R01187, EC 3.1.3.25). Catalysed by myo-inositol-1(or 4)-monophosphatase: G7062_11090, G7062_11095.
Penicillin <=> 6-Aminopenicillanate. Penicillin + H2O <=> Carboxylate + 6-Aminopenicillanate (R02170, EC 3.5.1.11). Catalysed by penicillin V amidase: G7062_02020.
Aminofructose 6-phosphate <=> Iminoerythrose 4-phosphate. Aminofructose 6-phosphate + D-Ribose 5-phosphate <=> Iminoerythrose 4-phosphate + Sedoheptulose 7-phosphate (R06590, EC 2.2.1.1). Catalysed by transketolase: tkt.
AMP <=> ADP. ATP + AMP <=> 2 ADP (R00127, EC 2.7.4.3). Catalysed by adenylate kinase: G7062_05645.
IMP <=> Xanthosine 5'-phosphate. IMP + NAD+ + H2O <=> Xanthosine 5'-phosphate + NADH + H+ (R01130, EC 1.1.1.205). Catalysed by IMP dehydrogenase: G7062_09835.
Xanthosine 5'-phosphate <=> Xanthine. Xanthosine 5'-phosphate + Diphosphate <=> Xanthine + 5-Phospho-alpha-D-ribose 1-diphosphate (R02142, EC 2.4.2.22, 2.4.2.8). Catalysed by hypoxanthine phosphoribosyltransferase: hpt (G7062_00955); xanthine phosphoribosyltransferase: G7062_04695.
Xanthosine <=> Xanthine. Xanthosine + Orthophosphate <=> Xanthine + alpha-D-Ribose 1-phosphate (R02297, EC 2.4.2.1). Catalysed by purine-nucleoside phosphorylase: deoD (G7062_04575).
L-Asparagine <=> L-Aspartate. ATP + L-Aspartate + Ammonia <=> AMP + Diphosphate + L-Asparagine (R00483, EC 6.3.1.1). Catalysed by aspartate--ammonia ligase: G7062_04145.
(S)-Lactate <=> Pyruvate. (S)-Lactate + NAD+ <=> Pyruvate + NADH + H+ (R00703, EC 1.1.1.27). Catalysed by L-lactate dehydrogenase: G7062_02695.
Ethanol <=> Acetaldehyde. Ethanol + NAD+ <=> Acetaldehyde + NADH + H+ (R00754, EC 1.1.1.1). Catalysed by acetaldehyde dehydrogenase / alcohol dehydrogenase: adhE (G7062_04565).
Butanoyl-CoA <=> Crotonoyl-CoA. Butanoyl-CoA + NAD+ <=> Crotonoyl-CoA + NADH + H+ (R01171, EC 1.3.1.44). Catalysed by enoyl-[acyl-carrier protein] reductase / trans-2-enoyl-CoA reductase (NAD+): G7062_05090.
alpha-D-Glucose <=> beta-D-Glucose (R01602, EC 5.1.3.3). Catalysed by aldose 1-epimerase: G7062_04995, G7062_08290.
beta-D-Glucose <=> beta-D-Glucose 6-phosphate. ATP + beta-D-Glucose <=> ADP + beta-D-Glucose 6-phosphate (R01600, EC 2.7.1.2). Catalysed by glucokinase: G7062_07835, G7062_10195.
Apo-[acyl-carrier protein] <=> Acyl-carrier protein. CoA + Apo-[acyl-carrier protein] <=> Adenosine 3',5'-bisphosphate + Acyl-carrier protein (R01625, EC 2.7.8.7). Catalysed by holo-[acyl-carrier protein] synthase: acpS (G7062_05145).
alpha-D-Glucose <=> alpha-D-Glucose 6-phosphate. ATP + alpha-D-Glucose <=> ADP + alpha-D-Glucose 6-phosphate (R01786, EC 2.7.1.2). Catalysed by glucokinase: G7062_07835, G7062_10195.
Prunasin <=> Mandelonitrile. Prunasin + H2O <=> Mandelonitrile + D-Glucose (R02558, EC 3.2.1.21). Catalysed by beta-glucosidase: G7062_03730, G7062_03740.
Prunasin <=> Amygdalin. Prunasin + D-Glucose <=> Amygdalin + H2O (R02985, EC 3.2.1.21). Catalysed by beta-glucosidase: G7062_03730, G7062_03740.
1-(5'-Phosphoribosyl)-5-amino-4-(N-succinocarboxamide)-imidazole <=> 1-(5'-Phosphoribosyl)-5-amino-4-imidazolecarboxamide. 1-(5'-Phosphoribosyl)-5-amino-4-(N-succinocarboxamide)-imidazole <=> Fumarate + 1-(5'-Phosphoribosyl)-5-amino-4-imidazolecarboxamide (R04559, EC 4.3.2.2). Catalysed by adenylosuccinate lyase: purB (G7062_07435).
Links Sinigrin and Sinigrin-6-phosphate. Sinigrin + Protein N(pi)-phospho-L-histidine <=> Sinigrin-6-phosphate + Protein histidine (R13791, EC 2.7.1.-). Catalysed by beta-glucoside PTS system EIICBA component: G7062_04295, G7062_08225.
Enzyme N6-(dihydrolipoyl)lysine + NAD+ <=> Enzyme N6-(lipoyl)lysine + NADH + H+ (R07618, EC 1.8.1.4). Catalysed by dihydrolipoyl dehydrogenase: lpdA.
Sinigrin-6-phosphate + H2O <=> Allyl isothiocyanate + Sulfate + D-Glucose 6-phosphate (R13792, EC 3.2.1.86). Catalysed by 6-phospho-beta-glucosidase: G7062_00390, G7062_00835, G7062_00860, G7062_01695, G7062_04300, ascB (G7062_08275), G7062_08760.

Modules complete in this genome
Cysteine biosynthesis, serine => cysteine (M00021)
C10-C20 isoprenoid biosynthesis, bacteria (M00364)
dTDP-L-Rha biosynthesis, Glc-1P => dTDP-L-Rha (M00793)
